One subsystem of AGORA2 Escherichia coli O104 H4 str 09 7901, a genome-scale metabolic model of Escherichia coli O104 H4 str 09 7901, version 2.01: 13 reactions and 21 genes.

- D-Glutamate <=> 5-Oxo-D-proline + H2O in the cytosol. D-Glutamate hydro-lyase (cyclizing), encoded by EUEG_RS08575.
- D-Glutamate <=> L-glutamate in the cytosol. glutamate racemase (EC 5.1.1.3), encoded by 1048266.3.4918.peg. MetaNetX MNXR31606.
- 4-Aminobutanoate + 2-Oxoglutarate <=> L-glutamate + Succinic semialdehyde in the cytosol. 4-aminobutyrate transaminase (EC 2.6.1.19), encoded by EUEG_RS15485 or EUEG_RS08375. MetaNetX MNXR30569.
- 2-Oxoglutarate + L-alanine <=> L-glutamate + Pyruvate in the cytosol. L-Alanine Transaminase (EC 2.6.1.2), encoded by 1048266.3.2997.peg. Rhea 19456; KEGG R00258; MetaNetX MNXR95698.
- ATP + L-glutamate + H+ <=> ADP + L-Glutamyl 1-phosphate in the cytosol. ATP:L-glutamate 1-phosphotransferase, encoded by WP_000111269.1 or EUEG_RS07015.
- ATP + L-glutamate + Ammonium => ADP + L-glutamine + H+ + phosphate in the cytosol. Glutamine Synthetase (EC 6.3.1.2), encoded by 1048266.3.4809_18.peg. Rhea 16172; KEGG R00253; MetaNetX MNXR100024.
- L-glutamine + H2O => L-glutamate + Ammonium in the cytosol. glutaminase (EC 1.4.1.13, 1.4.7.1, 3.5.1.2, 3.5.1.38, 4.3.3.6, 6.3.4.2, 6.3.5.2, 6.3.5.4, 6.3.5.5), encoded by 1048266.3.2163.peg or 1048266.3.924.peg. Rhea 15892; KEGG R00256; MetaNetX MNXR100030.
- L-glutamate + H+ => 4-Aminobutanoate + CO2 in the cytosol. Glutamate Decarboxylase (EC 4.1.1.15), encoded by (EUEG_RS14730 or EUEG_RS03655) or (WP_001295380.1 or WP_000978647.1). Rhea 17788; KEGG R00261; MetaNetX MNXR95942.
- L-glutamate + H2O + NADP+ <=> 2-Oxoglutarate + H+ + NADPH + Ammonium in the cytosol. glutamate dehydrogenase (NADP) (EC 1.4.1.4), encoded by 1048266.3.2435_8.peg. MetaNetX MNXR82980.
- 2 L-glutamate + NADP+ <=> 2-Oxoglutarate + L-glutamine + H+ + NADPH in the cytosol. L-Glutamate:NADP+ oxidoreductase (transaminating) (EC 1.4.1.13), encoded by (EUEG_RS08515 or EUEG_RS05180) and EUEG_RS05185. MetaNetX MNXR31609.
- 2-Oxoglutarate + L-glutamine + H+ + NADH => 2 L-glutamate + NAD+ in the cytosol. glutamate synthase (NADH2) (EC 1.4.1.13), encoded by 1048266.3.4120_1.peg or 1048266.3.4121_2.peg. MetaNetX MNXR31608.
- 1-Pyrroline-5-carboxylate + 2 H2O + NAD+ => L-glutamate + H+ + NADH in the cytosol. 1-pyrroline-5-carboxylate dehydrogenase (EC 1.5.1.12), encoded by EUEG_RS17115. MetaNetX MNXR69619.
- L-Glutamate 5-semialdehyde + H2O + NAD+ => L-glutamate + 2 H+ + NADH in the cytosol. 1-pyrroline-5-carboxylate dehydrogenase (EC 1.5.1.12), encoded by EUEG_RS17115. MetaNetX MNXR32297.

Subsystem: Glutamate metabolism